Peptidoglycan biosynthesis - Mycobacterium tuberculosis EAI5/NITR206
KEGG pathway mtue00550
Organism: Mycobacterium tuberculosis EAI5/NITR206 (Prokaryotes > Bacteria > Actinomycetota > Mycobacterium)
Projected from a reference pathway through KEGG orthologs, so not all of it need apply to this organism.
Class: Metabolism > Glycan biosynthesis and metabolism

Peptidoglycan is a macromolecule made of long aminosugar strands cross-linked by short peptides. It forms the cell wall in bacteria surrounding the cytoplasmic membrane. The glycan strands are typically comprised of repeating N-acetylglucosamine (GlcNAc) and N-acetylmuramic acid (MurNAc) disaccharides. Each MurNAc is linked to a peptide of three to five amino acid residues. Disaccharide subunits are first assembled on the cytoplasmic side of the bacterial membrane on a polyisoprenoid anchor (lipid I and II). Polymerization of disaccharide subunits by transglycosylases and cross-linking of glycan strands by transpeptidases occur on the other side of the membrane. Bacterial cell wall biosynthesis inhibitors form a major class of antibiotics.

[Reactions]
- UDP-N-acetyl-alpha-D-glucosamine => UDP-N-acetyl-3-(1-carboxyvinyl)-D-glucosamine. Phosphoenolpyruvate + UDP-N-acetyl-alpha-D-glucosamine <=> UDP-N-acetyl-3-(1-carboxyvinyl)-D-glucosamine + Orthophosphate (R00660, EC 2.5.1.7). Catalysed by UDP-N-acetylglucosamine 1-carboxyvinyltransferase: J114_07080.
- UDP-N-acetyl-3-(1-carboxyvinyl)-D-glucosamine => UDP-N-acetylmuramate. UDP-N-acetylmuramate + NAD+ <=> UDP-N-acetyl-3-(1-carboxyvinyl)-D-glucosamine + NADH + H+ (R03191, EC 1.3.1.98). Catalysed by UDP-N-acetylmuramate dehydrogenase: murB (J114_02565).
- UDP-N-acetylmuramate => UDP-N-acetylmuramoyl-L-alanine. ATP + UDP-N-acetylmuramate + L-Alanine <=> ADP + Orthophosphate + UDP-N-acetylmuramoyl-L-alanine (R03193, EC 6.3.2.8). Catalysed by UDP-N-acetylmuramate--alanine ligase: murC (J114_11540).
- UDP-N-acetylmuramoyl-L-alanine => UDP-N-acetylmuramoyl-L-alanyl-D-glutamate. ATP + UDP-N-acetylmuramoyl-L-alanine + D-Glutamate <=> ADP + Orthophosphate + UDP-N-acetylmuramoyl-L-alanyl-D-glutamate (R02783, EC 6.3.2.9). Catalysed by UDP-N-acetylmuramoylalanine--D-glutamate ligase: murD (J114_11555).
- UDP-N-acetylmuramoyl-L-alanyl-gamma-D-glutamyl-L-lysine + D-Alanyl-D-alanine => UDPMurNAc(oyl-L-Ala-D-gamma-Glu-L-Lys-D-Ala-D-Ala). ATP + UDP-N-acetylmuramoyl-L-alanyl-gamma-D-glutamyl-L-lysine + D-Alanyl-D-alanine <=> ADP + Orthophosphate + UDPMurNAc(oyl-L-Ala-D-gamma-Glu-L-Lys-D-Ala-D-Ala) (R04573, EC 6.3.2.10). Catalysed by UDP-N-acetylmuramoyl-tripeptide--D-alanyl-D-alanine ligase: J114_11565.
- UDPMurNAc(oyl-L-Ala-D-gamma-Glu-L-Lys-D-Ala-D-Ala) + di-trans,poly-cis-Undecaprenyl phosphate => MurAc(oyl-L-Ala-D-gamma-Glu-L-Lys-D-Ala-D-Ala)-diphospho-undecaprenol. UDPMurNAc(oyl-L-Ala-D-gamma-Glu-L-Lys-D-Ala-D-Ala) + di-trans,poly-cis-Undecaprenyl phosphate <=> UMP + MurAc(oyl-L-Ala-D-gamma-Glu-L-Lys-D-Ala-D-Ala)-diphospho-undecaprenol (R05629, EC 2.7.8.13). Catalysed by phospho-N-acetylmuramoyl-pentapeptide-transferase: mraY (J114_11560).
- MurAc(oyl-L-Ala-D-gamma-Glu-L-Lys-D-Ala-D-Ala)-diphospho-undecaprenol => Undecaprenyl-diphospho-N-acetylmuramoyl-(N-acetylglucosamine)-L-alanyl-gamma-D-glutamyl-L-lysyl-D-alanyl-D-alanine. MurAc(oyl-L-Ala-D-gamma-Glu-L-Lys-D-Ala-D-Ala)-diphospho-undecaprenol + UDP-N-acetyl-alpha-D-glucosamine <=> Undecaprenyl-diphospho-N-acetylmuramoyl-(N-acetylglucosamine)-L-alanyl-gamma-D-glutamyl-L-lysyl-D-alanyl-D-alanine + UDP (R05662, EC 2.4.1.227). Catalysed by UDP-N-acetylglucosamine--N-acetylmuramyl-(pentapeptide) pyrophosphoryl-undecaprenol N-acetylglucosamine transferase: murG (J114_11545).
- Undecaprenyl-diphospho-N-acetylmuramoyl-(N-acetylglucosamine)-L-alanyl-gamma-D-glutamyl-L-lysyl-D-alanyl-D-alanine => Undecaprenyl-diphospho-N-acetylmuramoyl-(N-acetylglucosamine)-L-alanyl-D-isoglutaminyl-L-lysyl-D-alanyl-D-alanine. ATP + Undecaprenyl-diphospho-N-acetylmuramoyl-(N-acetylglucosamine)-L-alanyl-gamma-D-glutamyl-L-lysyl-D-alanyl-D-alanine + Ammonia <=> ADP + Orthophosphate + Undecaprenyl-diphospho-N-acetylmuramoyl-(N-acetylglucosamine)-L-alanyl-D-isoglutaminyl-L-lysyl-D-alanyl-D-alanine (R05030, EC 6.3.5.13). Catalysed by lipid II isoglutaminyl synthase (glutamine-hydrolysing): J114_19830; lipid II isoglutaminyl synthase (glutamine-hydrolysing): J114_19825.
- UDP-N-acetylmuramoyl-L-alanyl-D-glutamate => UDP-N-acetylmuramoyl-L-alanyl-gamma-D-glutamyl-meso-2,6-diaminopimelate. ATP + UDP-N-acetylmuramoyl-L-alanyl-D-glutamate + meso-2,6-Diaminoheptanedioate <=> ADP + Orthophosphate + UDP-N-acetylmuramoyl-L-alanyl-gamma-D-glutamyl-meso-2,6-diaminopimelate (R02788, EC 6.3.2.13). Catalysed by UDP-N-acetylmuramoyl-L-alanyl-D-glutamate--2,6-diaminopimelate ligase: murE (J114_11570).
- UDP-N-acetylmuramoyl-L-alanyl-gamma-D-glutamyl-meso-2,6-diaminopimelate + D-Alanyl-D-alanine => UDP-N-acetylmuramoyl-L-alanyl-D-glutamyl-6-carboxy-L-lysyl-D-alanyl-D-alanine. ATP + UDP-N-acetylmuramoyl-L-alanyl-gamma-D-glutamyl-meso-2,6-diaminopimelate + D-Alanyl-D-alanine <=> ADP + Orthophosphate + UDP-N-acetylmuramoyl-L-alanyl-D-glutamyl-6-carboxy-L-lysyl-D-alanyl-D-alanine (R04617, EC 6.3.2.10). Catalysed by UDP-N-acetylmuramoyl-tripeptide--D-alanyl-D-alanine ligase: J114_11565.
- UDP-N-acetylmuramoyl-L-alanyl-D-glutamyl-6-carboxy-L-lysyl-D-alanyl-D-alanine + di-trans,poly-cis-Undecaprenyl phosphate => Undecaprenyl-diphospho-N-acetylmuramoyl-L-alanyl-D-glutamyl-meso-2,6-diaminopimeloyl-D-alanyl-D-alanine. UDP-N-acetylmuramoyl-L-alanyl-D-glutamyl-6-carboxy-L-lysyl-D-alanyl-D-alanine + di-trans,poly-cis-Undecaprenyl phosphate <=> UMP + Undecaprenyl-diphospho-N-acetylmuramoyl-L-alanyl-D-glutamyl-meso-2,6-diaminopimeloyl-D-alanyl-D-alanine (R05630, EC 2.7.8.13). Catalysed by phospho-N-acetylmuramoyl-pentapeptide-transferase: mraY.
- Undecaprenyl-diphospho-N-acetylmuramoyl-L-alanyl-D-glutamyl-meso-2,6-diaminopimeloyl-D-alanyl-D-alanine => Undecaprenyl-diphospho-N-acetylmuramoyl-(N-acetylglucosamine)-L-alanyl-D-glutamyl-meso-2,6-diaminopimeloyl-D-alanyl-D-alanine. Undecaprenyl-diphospho-N-acetylmuramoyl-L-alanyl-D-glutamyl-meso-2,6-diaminopimeloyl-D-alanyl-D-alanine + UDP-N-acetyl-alpha-D-glucosamine <=> Undecaprenyl-diphospho-N-acetylmuramoyl-(N-acetylglucosamine)-L-alanyl-D-glutamyl-meso-2,6-diaminopimeloyl-D-alanyl-D-alanine + UDP (R05032, EC 2.4.1.227). Catalysed by UDP-N-acetylglucosamine--N-acetylmuramyl-(pentapeptide) pyrophosphoryl-undecaprenol N-acetylglucosamine transferase: murG.
- UDP-N-acetyl-3-(1-carboxyvinyl)-D-glucosamine => UDP-N-acetylmuramate. UDP-N-acetylmuramate + NADP+ <=> UDP-N-acetyl-3-(1-carboxyvinyl)-D-glucosamine + NADPH + H+ (R03192, EC 1.3.1.98). Catalysed by UDP-N-acetylmuramate dehydrogenase: murB.
- D-Alanine <=> D-Alanyl-D-alanine. ATP + 2 D-Alanine <=> ADP + Orthophosphate + D-Alanyl-D-alanine (R01150, EC 6.3.2.4). Catalysed by D-alanine-D-alanine ligase: ddl (J114_15925).
- di-trans,poly-cis-Undecaprenyl diphosphate => di-trans,poly-cis-Undecaprenyl phosphate. di-trans,poly-cis-Undecaprenyl diphosphate + H2O <=> di-trans,poly-cis-Undecaprenyl phosphate + Orthophosphate (R05627, EC 3.6.1.27). Catalysed by undecaprenyl-diphosphatase: J114_11450.

[Other genes on the map]
- J114_11600: penicillin-binding membrane protein pbpB [K03587; EC 3.4.16.4]
- J114_00105: penicillin-binding protein pbpA [K05364]
- J114_17850: D-alanyl-D-alanine carboxypeptidase [K07258; EC 3.4.16.4]
- J114_15540: D-alanyl-D-alanine carboxypeptidase [K07258; EC 3.4.16.4]
- J114_19375: D-alanyl-D-alanine carboxypeptidase/D-alanyl-D-alanine-endopeptidase [K07259; EC 3.4.16.4, 3.4.21.-]

[Compounds on the reference map, across all species]
UDP-N-acetyl-alpha-D-glucosamine; D-Alanine; trans,trans-Farnesyl diphosphate; UDP-N-acetylmuramoyl-L-alanyl-D-glutamate; D-Alanyl-D-alanine; UDP-N-acetylmuramate; UDP-N-acetylmuramoyl-L-alanine; di-trans,poly-cis-Undecaprenyl diphosphate; UDP-N-acetyl-3-(1-carboxyvinyl)-D-glucosamine; UDPMurNAc(oyl-L-Ala-D-gamma-Glu-L-Lys-D-Ala-D-Ala); MurAc(oyl-L-Ala-D-gamma-Glu-L-Lys-D-Ala-D-Ala)-diphospho-undecaprenol; UDP-N-acetylmuramoyl-L-alanyl-gamma-D-glutamyl-meso-2,6-diaminopimelate; UDP-N-acetylmuramoyl-L-alanyl-D-glutamyl-6-carboxy-L-lysyl-D-alanyl-D-alanine; UDP-N-acetylmuramoyl-L-alanyl-gamma-D-glutamyl-L-lysine; Undecaprenyl-diphospho-N-acetylmuramoyl-(N-acetylglucosamine)-L-alanyl-gamma-D-glutamyl-L-lysyl-D-alanyl-D-alanine; Undecaprenyl-diphospho-N-acetylmuramoyl-(N-acetylglucosamine)-L-alanyl-D-isoglutaminyl-L-lysyl-D-alanyl-D-alanine; Undecaprenyl-diphospho-N-acetylmuramoyl-(N-acetylglucosamine)-L-alanyl-D-isoglutaminyl-L-lysyl-(glycyl)5-D-alanyl-D-alanine; Crosslinked peptidoglycan; Undecaprenyl-diphospho-N-acetylmuramoyl-L-alanyl-D-glutamyl-meso-2,6-diaminopimeloyl-D-alanyl-D-alanine; Undecaprenyl-diphospho-N-acetylmuramoyl-(N-acetylglucosamine)-L-alanyl-D-glutamyl-meso-2,6-diaminopimeloyl-D-alanyl-D-alanine; Undecaprenyl-diphospho-N-acetylmuramoyl-(N-acetylglucosamine)-L-alanyl-D-isoglutaminyl-L-lysyl-(glycyl)-D-alanyl-D-alanine; Undecaprenyl-diphospho-N-acetylmuramoyl-(N-acetylglucosamine)-L-alanyl-D-isoglutaminyl-L-lysyl-(glycyl)3-D-alanyl-D-alanine; Undecaprenyl-diphospho-N-acetylmuramoyl-(N-acetylglucosamine)-L-alanyl-gamma-D-glutamyl-L-lysyl-(L-alanyl-L-alanyl)-D-alanyl-D-alanine; Undecaprenyl-diphospho-N-acetylmuramoyl-(N-acetylglucosamine)-L-alanyl-gamma-D-glutamyl-L-lysyl-(L-alanyl)-D-alanyl-D-alanine; di-trans,poly-cis-Undecaprenyl phosphate; di-trans,poly-cis-Undecaprenol; UDP-N-acetyl-alpha-D-muramoyl-L-alanyl-L-glutamate

[Related pathways]
- D-Amino acid metabolism; Amino sugar and nucleotide sugar metabolism; Terpenoid backbone biosynthesis
